Cysteine Metabolism in an organism or community that the file does not name
Subsystem of P1_A2 (Mvgnu/glyclact), a genome-scale metabolic model of an organism or community that the file does not name. It holds 16 reactions and 33 genes.
The model file names no subsystems; reactions are grouped by the subsystem or pathway that their identifiers have in BiGG, VMH, KEGG or MetaCyc, so a group may be only a fragment of its pathway.

1. Alanyl aminopeptidase (cys-gly), EC 3.4.11.1, 3.4.11.2, 3.4.11.23, 3.4.13.-, 3.4.13.18
   Cys Gly + H2O → L-Cysteine + Glycine  (cytosol)
   Genes: AJJDEDNH_00335 or AJJDEDNH_00939 or AJJDEDNH_01485 or AJJDEDNH_01795 or AJJDEDNH_02560 or AJJDEDNH_03928 or AJJDEDNH_03935

2. Cysteine Desulfhydrase, EC 4.4.1.1, 4.4.1.28, 4.4.1.8
   L-Cysteine + H2O → Hydrogen sulfide + Ammonium + Pyruvate  (cytosol)
   Genes: AJJDEDNH_02071 or AJJDEDNH_02934 or AJJDEDNH_03259

3. Cysteine synthase, EC 2.5.1.47, 2.5.1.65
   O-Acetyl-L-serine + Hydrogen sulfide → Acetate + L-Cysteine + H+  (cytosol)
   Genes: AJJDEDNH_01143 or AJJDEDNH_03831 or AJJDEDNH_03839

4. Cysteine desulfurase
   L-Cysteine ⇌ L-Alanine + Sulfur  (cytosol)
   Genes: AJJDEDNH_03935

5. Cysteine transaminase, EC 2.6.1.1, 2.6.1.3
   2-Oxoglutarate + L-Cysteine → L-Glutamate + Mercaptopyruvate  (cytosol)
   Genes: AJJDEDNH_00331

6. 3-mercaptopyruvate sulfurtransferase, EC 2.8.1.2
   Hydrogen cyanide + Mercaptopyruvate → H+ + Pyruvate + Thiocyanate  (cytosol)
   Genes: AJJDEDNH_03923

7. D-cysteine desulfhydrase, EC 4.4.1.15
   D-Cysteine + H2O → Hydrogen sulfide + Ammonium + Pyruvate  (cytosol)
   Genes: AJJDEDNH_03602

8. Sulfate adenyltransferase, EC 2.7.7.4
   ATP + GTP + H2O + Sulfate → Adenosine 5'-phosphosulfate + GDP + Phosphate + Diphosphate  (cytosol)
   Genes: AJJDEDNH_03421 or (AJJDEDNH_03420 and AJJDEDNH_03421)

9. Adenylyl-sulfate kinase, EC 2.7.1.25
   Adenosine 5'-phosphosulfate + ATP → ADP + H+ + 3'-Phosphoadenylyl sulfate  (cytosol)
   Genes: AJJDEDNH_03419

10. Phosphoadenylyl-sulfate reductase (thioredoxin), EC 1.8.4.8
   3'-Phosphoadenylyl sulfate + Reduced thioredoxin → 2 H+ + Adenosine 3',5'-bisphosphate + Sulfite + Oxidized thioredoxin  (cytosol)
   Genes: AJJDEDNH_00232 or AJJDEDNH_00402 or AJJDEDNH_01203 or (AJJDEDNH_03423 and AJJDEDNH_03993) or (AJJDEDNH_03423 and AJJDEDNH_04540)

11. 3',5'-bisphosphate nucleotidase, EC 3.1.3.7, 3.1.3.97
   H2O + Adenosine 3',5'-bisphosphate → AMP + Phosphate  (cytosol)
   Genes: AJJDEDNH_01411

12. Sulfite reductase (NADPH2), EC 1.8.1.2
   5 H+ + 3 NADPH + Sulfite → 3 H2O + Hydrogen sulfide + 3 NADP+  (cytosol)
   Genes: AJJDEDNH_03424 and AJJDEDNH_03425

13. Phosphoadenylyl-sulfate reductase (glutaredoxin), EC 1.8.4.8
   Glutaredoxin (reduced) + 3'-Phosphoadenylyl sulfate → Glutaredoxin (oxidized) + 2 H+ + Adenosine 3',5'-bisphosphate + Sulfite  (cytosol)
   Genes: AJJDEDNH_00266 or AJJDEDNH_03302 or AJJDEDNH_03423 or AJJDEDNH_04636 or (AJJDEDNH_00266 and AJJDEDNH_03423) or (AJJDEDNH_02007 and AJJDEDNH_03423) or (AJJDEDNH_03423 and AJJDEDNH_04636)

14. Serine O-acetyltransferase, EC 2.3.1.30
   Acetyl-CoA + L-Serine ⇌ O-Acetyl-L-serine + CoA  (cytosol)
   Genes: AJJDEDNH_02010

15. O-acetyl-L-serine sulfhydrylase, EC 2.5.1.47
   O-Acetyl-L-serine + Thiosulfate → Acetate + S-Sulfo-L-cysteine  (cytosol)
   Genes: AJJDEDNH_03839

16. S-sulfo-L-cysteine sulfite lyase
   2 Reduced glutathione + S-Sulfo-L-cysteine → L-Cysteine + Oxidized glutathione + H+ + Sulfite  (cytosol)

Genes: AJJDEDNH_03419, AJJDEDNH_00335, AJJDEDNH_00939, AJJDEDNH_01485, AJJDEDNH_01795, AJJDEDNH_02560, AJJDEDNH_03928, AJJDEDNH_03935, AJJDEDNH_01411, AJJDEDNH_03602, AJJDEDNH_02071, AJJDEDNH_02934, AJJDEDNH_03259, AJJDEDNH_01143, AJJDEDNH_03831, AJJDEDNH_03839, AJJDEDNH_00331, AJJDEDNH_03923, AJJDEDNH_00232, AJJDEDNH_00402, AJJDEDNH_01203, AJJDEDNH_03423, AJJDEDNH_03993, AJJDEDNH_04540, AJJDEDNH_00266, AJJDEDNH_03302, AJJDEDNH_04636, AJJDEDNH_02007, AJJDEDNH_03421, AJJDEDNH_03420, AJJDEDNH_02010, AJJDEDNH_03424, AJJDEDNH_03425